# Sulfur relay system - Rhodopseudomonas sp. P1
KEGG pathway rhoe04122
Organism: Rhodopseudomonas sp. P1 (Prokaryotes > Bacteria > Alphaproteobacteria > Rhodopseudomonas)
Projected from a reference pathway through KEGG orthologs, so not all of it need apply to this organism.
Only part of this genome's gene assignments is listed here.
Class: Genetic Information Processing > Folding, sorting and degradation

## Interactions and regulation (reference wiring, genes placed by orthology)
  Key: -> activation, -| inhibition, => induced expression, =| repressed expression, --- binding, -+- dissociation, ..> indirect effect, -/- lost interaction, ... state change.
  moaD --- moeB
  moaD -> LRC39_06205 [MOCS2B]

## Genes
  mnmA (LRC39_06945): tRNA-uridine 2-sulfurtransferase [K00566; EC 2.8.1.13]
  sseA (LRC39_18530): thiosulfate/3-mercaptopyruvate sulfurtransferase [K01011; EC 2.8.1.1, 2.8.1.2]
  thiS (LRC39_18340): sulfur carrier protein [K03154]
  LRC39_06205: molybdenum cofactor biosynthesis protein MoaE [K03635; EC 2.8.1.12]
  moaD (LRC39_06210): sulfur-carrier protein [K03636]
  moaC (LRC39_14570): cyclic pyranopterin monophosphate synthase [K03637; EC 4.6.1.17]
  moaB (LRC39_05500): molybdopterin adenylyltransferase [K03638; EC 2.7.7.75]
  moaA (LRC39_10050): GTP 3',8-cyclase [K03639; EC 4.1.99.22]
  moeB (LRC39_00465): molybdopterin-synthase adenylyltransferase [K21029; EC 2.7.7.80]
